One subsystem of Path2Models BMID000000140441, a genome-scale metabolic model of Chlamydophila caviae (strain GPIC): 1 reaction and 4 genes.
The model assigns no subsystems; reactions are grouped by the KEGG pathway of their KEGG reaction, so a group may be only a fragment of its pathway. Arrows are two-way because the pipeline did not curate directions.

1. (1S,2R)-1-C-(indol-3-yl)glycerol 3-phosphate D-glyceraldehyde-3-phosphate-lyase, EC 4.1.2.8, 4.2.1.20
   indole + D-glyceraldehyde 3-phosphate <-> (1S,2R)-1-C-(indol-3-yl)glycerol 3-phosphate(2-)  (intracellular)
   Genes: CCA00567 or MetaCyc_GH8L_580_MONOMER or MetaCyc_GH8L_587_MONOMER or MetaCyc_GH8L_588_MONOMER

Genes: CCA00567, MetaCyc_GH8L_580_MONOMER, MetaCyc_GH8L_587_MONOMER, MetaCyc_GH8L_588_MONOMER

Subsystem: Benzoxazinoid biosynthesis